Carbon metabolism - Vibrio cholerae O1 M66-2
KEGG pathway vcm01200
Organism: Vibrio cholerae O1 M66-2 (Prokaryotes > Bacteria > other Gammaproteobacteria > Vibrio)
Derived from the reference map by orthology, which does not show that the pathway is active here.
Class: Pathway map

[Pentose phosphate pathway (Pentose phosphate cycle) (module M00004, complete in this genome)]
Step 1: beta-D-Glucose 6-phosphate => D-Glucono-1,5-lactone 6-phosphate. beta-D-Glucose 6-phosphate + NADP+ <=> D-Glucono-1,5-lactone 6-phosphate + NADPH + H+ (R02736, EC 1.1.1.363, 1.1.1.49). Catalysed by glucose-6-phosphate 1-dehydrogenase: zwf (VCM66_A0856). Alternatively: beta-D-Glucose 6-phosphate + NAD+ <=> D-Glucono-1,5-lactone 6-phosphate + NADH + H+ (R10907, EC 1.1.1.363). Catalysed by glucose-6-phosphate 1-dehydrogenase: zwf.
Step 2: D-Glucono-1,5-lactone 6-phosphate => 6-Phospho-D-gluconate. D-Glucono-1,5-lactone 6-phosphate + H2O <=> 6-Phospho-D-gluconate (R02035, EC 3.1.1.31). Catalysed by 6-phosphogluconolactonase: devB (VCM66_A0857).
Step 3: 6-Phospho-D-gluconate => D-Ribulose 5-phosphate. 6-Phospho-D-gluconate + NADP+ <=> D-Ribulose 5-phosphate + CO2 + NADPH + H+ (R01528, EC 1.1.1.44). Catalysed by 6-phosphogluconate dehydrogenase: gnd (VCM66_A0858). Alternatively: 6-Phospho-D-gluconate + NAD+ <=> D-Ribulose 5-phosphate + CO2 + NADH + H+ (R10221, EC 1.1.1.343). Catalysed by 6-phosphogluconate dehydrogenase: gnd.
Step 4: D-Ribulose 5-phosphate <=> D-Xylulose 5-phosphate (R01529, EC 5.1.3.1). Catalysed by ribulose-phosphate 3-epimerase: rpe (VCM66_2545).
Step 5: From the product of step 3: D-Ribulose 5-phosphate <=> D-Ribose 5-phosphate. D-Ribose 5-phosphate <=> D-Ribulose 5-phosphate (R01056, EC 5.3.1.6). Catalysed by ribose 5-phosphate isomerase A: rpiA (VCM66_2402).
Step 6: D-Ribose 5-phosphate + D-Xylulose 5-phosphate <=> Sedoheptulose 7-phosphate + D-Glyceraldehyde 3-phosphate. Sedoheptulose 7-phosphate + D-Glyceraldehyde 3-phosphate <=> D-Ribose 5-phosphate + D-Xylulose 5-phosphate (R01641, EC 2.2.1.1). Catalysed by transketolase: tktA-1 (VCM66_0458), tktA-2 (VCM66_A0582).
Step 7: Sedoheptulose 7-phosphate + D-Glyceraldehyde 3-phosphate <=> D-Erythrose 4-phosphate + D-Fructose 6-phosphate (R08575, EC 2.2.1.2). Catalysed by transaldolase: talB (VCM66_A0581).
Step 8: D-Erythrose 4-phosphate + D-Xylulose 5-phosphate <=> D-Fructose 6-phosphate + D-Glyceraldehyde 3-phosphate. D-Fructose 6-phosphate + D-Glyceraldehyde 3-phosphate <=> D-Erythrose 4-phosphate + D-Xylulose 5-phosphate (R01067, EC 2.2.1.1). Catalysed by transketolase: tktA-1, tktA-2.
Step 9: D-Fructose 6-phosphate <=> alpha-D-Glucose 6-phosphate. alpha-D-Glucose 6-phosphate <=> D-Fructose 6-phosphate (R13199, EC 5.3.1.9). Catalysed by glucose-6-phosphate isomerase: pgi (VCM66_0358).
Step 10: alpha-D-Glucose 6-phosphate <=> beta-D-Glucose 6-phosphate (R02739, EC 5.3.1.9). Catalysed by glucose-6-phosphate isomerase: pgi.

[Citrate cycle (TCA cycle, Krebs cycle) (module M00009, complete in this genome)]
Step 1: Acetyl-CoA + Oxaloacetate <=> Citrate. Citrate + CoA <=> Acetyl-CoA + H2O + Oxaloacetate (R00351, EC 2.3.3.1, 2.3.3.5). Catalysed by citrate synthase: gltA (VCM66_2016); 2-methylcitrate synthase: prpC (VCM66_1292).
Step 2: Citrate => Isocitrate. Citrate <=> cis-Aconitate + H2O (R01325, EC 4.2.1.3). Catalysed by aconitate hydratase 2 / 2-methylisocitrate dehydratase: acnB (VCM66_0562). Then: Isocitrate <=> cis-Aconitate + H2O (R01900, EC 4.2.1.3). Catalysed by aconitate hydratase 2 / 2-methylisocitrate dehydratase: acnB. Alternatively: Citrate <=> Isocitrate (R01324, EC 4.2.1.3). Catalysed by aconitate hydratase 2 / 2-methylisocitrate dehydratase: acnB.
Step 3: Isocitrate => 2-Oxoglutarate. Isocitrate + NADP+ <=> Oxalosuccinate + NADPH + H+ (R01899, EC 1.1.1.42). Catalysed by isocitrate dehydrogenase: icd (VCM66_1097). Then: Oxalosuccinate <=> 2-Oxoglutarate + CO2 (R00268, EC 1.1.1.42). Catalysed by isocitrate dehydrogenase: icd. Alternatively: Isocitrate + NADP+ <=> 2-Oxoglutarate + CO2 + NADPH + H+ (R00267, EC 1.1.1.42). Catalysed by isocitrate dehydrogenase: icd.
Step 4: 2-Oxoglutarate + Enzyme N6-(lipoyl)lysine => [Dihydrolipoyllysine-residue succinyltransferase] S-succinyldihydrolipoyllysine. 2-Oxoglutarate + Thiamin diphosphate <=> 3-Carboxy-1-hydroxypropyl-ThPP + CO2 (R00621, EC 1.2.4.2). Catalysed by 2-oxoglutarate dehydrogenase E1 component: sucA (VCM66_2011). Then: 3-Carboxy-1-hydroxypropyl-ThPP + Enzyme N6-(lipoyl)lysine <=> [Dihydrolipoyllysine-residue succinyltransferase] S-succinyldihydrolipoyllysine + Thiamin diphosphate (R03316, EC 1.2.4.2). Catalysed by 2-oxoglutarate dehydrogenase E1 component: sucA. Alternatively: 2-Oxoglutarate + Enzyme N6-(lipoyl)lysine <=> [Dihydrolipoyllysine-residue succinyltransferase] S-succinyldihydrolipoyllysine + CO2 (R01700, EC 1.2.4.2). Catalysed by 2-oxoglutarate dehydrogenase E1 component: sucA.
Step 5: [Dihydrolipoyllysine-residue succinyltransferase] S-succinyldihydrolipoyllysine => Succinyl-CoA + Enzyme N6-(dihydrolipoyl)lysine. Succinyl-CoA + Enzyme N6-(dihydrolipoyl)lysine <=> CoA + [Dihydrolipoyllysine-residue succinyltransferase] S-succinyldihydrolipoyllysine (R02570, EC 2.3.1.61). Catalysed by 2-oxoglutarate dehydrogenase E2 component (dihydrolipoamide succinyltransferase): sucB (VCM66_2010).
Step 6: Enzyme N6-(dihydrolipoyl)lysine => Enzyme N6-(lipoyl)lysine. Enzyme N6-(dihydrolipoyl)lysine + NAD+ <=> Enzyme N6-(lipoyl)lysine + NADH + H+ (R07618, EC 1.8.1.4). Catalysed by dihydrolipoyl dehydrogenase: lpdA (VCM66_2335), VCM66_2558.
Step 7: Succinyl-CoA <=> Succinate. ATP + Succinate + CoA <=> ADP + Orthophosphate + Succinyl-CoA (R00405, EC 6.2.1.5). Catalysed by succinyl-CoA synthetase alpha subunit: sucD (VCM66_2008); succinyl-CoA synthetase beta subunit: sucC (VCM66_2009).
Step 8: Succinate <=> Fumarate. Quinone + Succinate <=> Hydroquinone + Fumarate (R02164, EC 1.3.5.1). Catalysed by succinate dehydrogenase flavoprotein subunit: sdhA (VCM66_2013); succinate dehydrogenase iron-sulfur subunit: sdhB (VCM66_2012); succinate dehydrogenase cytochrome b subunit: sdhC (VCM66_2015); succinate dehydrogenase membrane anchor subunit: sdhD (VCM66_2014); succinate dehydrogenase flavoprotein subunit: frdA (VCM66_2576); succinate dehydrogenase iron-sulfur subunit: frdB (VCM66_2577); succinate dehydrogenase subunit C: frdC (VCM66_2578); succinate dehydrogenase subunit D: frdD (VCM66_2579).
Step 9: Fumarate <=> (S)-Malate. (S)-Malate <=> Fumarate + H2O (R01082, EC 4.2.1.2). Catalysed by fumarate hydratase, class I: VCM66_1259; fumarate hydratase, class II: fumC (VCM66_1513).
Step 10: (S)-Malate <=> Oxaloacetate. (S)-Malate + NAD+ <=> Oxaloacetate + NADH + H+ (R00342, EC 1.1.1.37). Catalysed by malate dehydrogenase: mdh (VCM66_0417).

[Glycolysis, core module involving three-carbon compounds (module M00002, complete in this genome)]
Step 1: Glycerone phosphate <=> D-Glyceraldehyde 3-phosphate. D-Glyceraldehyde 3-phosphate <=> Glycerone phosphate (R01015, EC 5.3.1.1). Catalysed by triosephosphate isomerase (TIM): tpiA (VCM66_2590).
Step 2: D-Glyceraldehyde 3-phosphate <=> 3-Phospho-D-glyceroyl phosphate. D-Glyceraldehyde 3-phosphate + Orthophosphate + NAD+ <=> 3-Phospho-D-glyceroyl phosphate + NADH + H+ (R01061, EC 1.2.1.12). Catalysed by glyceraldehyde 3-phosphate dehydrogenase (phosphorylating): gapA-1 (VCM66_1924), gapA-2 (VCM66_A0802).
Step 3: 3-Phospho-D-glyceroyl phosphate <=> 3-Phospho-D-glycerate. ATP + 3-Phospho-D-glycerate <=> ADP + 3-Phospho-D-glyceroyl phosphate (R01512, EC 2.7.2.3). Catalysed by phosphoglycerate kinase: pgk (VCM66_0462).
Step 4: 3-Phospho-D-glycerate <=> 2-Phospho-D-glycerate. 2-Phospho-D-glycerate <=> 3-Phospho-D-glycerate (R01518, EC 5.4.2.12). Catalysed by 2,3-bisphosphoglycerate-independent phosphoglycerate mutase: yibO (VCM66_0320).
Step 5: 2-Phospho-D-glycerate <=> Phosphoenolpyruvate. 2-Phospho-D-glycerate <=> Phosphoenolpyruvate + H2O (R00658, EC 4.2.1.11). Catalysed by enolase 1/2/3: eno (VCM66_2370).
Step 6: Phosphoenolpyruvate => Pyruvate. ATP + Pyruvate <=> ADP + Phosphoenolpyruvate (R00200, EC 2.7.1.40). Catalysed by pyruvate kinase: pykF (VCM66_0470), pykA-1 (VCM66_1932), pykA-2 (VCM66_A0666).

[Methylcitrate cycle (module M00982, complete in this genome)]
Step 1: Oxaloacetate + Propanoyl-CoA <=> 2-Methylcitrate. 2-Methylcitrate + CoA <=> Propanoyl-CoA + Oxaloacetate + H2O (R00931, EC 2.3.3.5). Catalysed by 2-methylcitrate synthase: prpC.
Step 2: 2-Methylcitrate => 2-Methyl-trans-aconitate. 2-Methylcitrate <=> 2-Methyl-trans-aconitate + H2O (R11263, EC 4.2.1.117). Catalysed by 2-methylcitrate dehydratase (2-methyl-trans-aconitate forming): acnA (VCM66_1293).
Step 3: 2-Methyl-trans-aconitate <=> (Z)-But-2-ene-1,2,3-tricarboxylate (R11264, EC 5.3.3.-). Catalysed by 2-methylaconitate isomerase: VCM66_1294.
Step 4: (Z)-But-2-ene-1,2,3-tricarboxylate <=> (2S,3R)-3-Hydroxybutane-1,2,3-tricarboxylate. (2S,3R)-3-Hydroxybutane-1,2,3-tricarboxylate <=> (Z)-But-2-ene-1,2,3-tricarboxylate + H2O (R04425, EC 4.2.1.99). Catalysed by aconitate hydratase 2 / 2-methylisocitrate dehydratase: acnB.
Step 5: (2S,3R)-3-Hydroxybutane-1,2,3-tricarboxylate <=> Succinate. (2S,3R)-3-Hydroxybutane-1,2,3-tricarboxylate <=> Pyruvate + Succinate (R00409, EC 4.1.3.30). Catalysed by isocitrate/methylisocitrate lyase: aceA (VCM66_0694); methylisocitrate lyase: prpB (VCM66_1291).
Step 6: Succinate <=> Fumarate. Reaction R02164 (sdhA, sdhB, sdhC, sdhD, frdA, frdB, frdC, frdD), as in step 8 of module M00009.
Step 7: Fumarate <=> (S)-Malate. Reaction R01082 (VCM66_1259, fumC), as in step 9 of module M00009.
Step 8: (S)-Malate <=> Oxaloacetate. Reaction R00342 (mdh), as in step 10 of module M00009.

[Glyoxylate cycle (module M00012, complete in this genome)]
Step 1: Acetyl-CoA + Oxaloacetate <=> Citrate. Reaction R00351 (gltA, prpC), as in step 1 of module M00009.
Step 2: Citrate => cis-Aconitate. Reaction R01325 (acnB), as in step 2 of module M00009.
Step 3: cis-Aconitate => Isocitrate. Reaction R01900 (acnB), as in step 2 of module M00009.
Step 4: Isocitrate => Glyoxylate. Isocitrate <=> Succinate + Glyoxylate (R00479, EC 4.1.3.1). Catalysed by isocitrate/methylisocitrate lyase: aceA.
Step 5: Acetyl-CoA + Glyoxylate <=> (S)-Malate. (S)-Malate + CoA <=> Acetyl-CoA + H2O + Glyoxylate (R00472, EC 2.3.3.9). Catalysed by malate synthase: aceB (VCM66_0692).
Step 6: (S)-Malate <=> Oxaloacetate. Reaction R00342 (mdh), as in step 10 of module M00009.

[Entner-Doudoroff pathway, glucose-6P => glyceraldehyde-3P + pyruvate (module M00008, complete in this genome)]
Step 1: beta-D-Glucose 6-phosphate => D-Glucono-1,5-lactone 6-phosphate. Reaction R02736 (zwf), as in step 1 of module M00004.
Step 2: D-Glucono-1,5-lactone 6-phosphate => 6-Phospho-D-gluconate. Reaction R02035 (devB), as in step 2 of module M00004.
Step 3: 6-Phospho-D-gluconate => 2-Dehydro-3-deoxy-6-phospho-D-gluconate. 6-Phospho-D-gluconate <=> 2-Dehydro-3-deoxy-6-phospho-D-gluconate + H2O (R02036, EC 4.2.1.12). Catalysed by phosphogluconate dehydratase: edd (VCM66_0273).
Step 4: 2-Dehydro-3-deoxy-6-phospho-D-gluconate <=> D-Glyceraldehyde 3-phosphate + Pyruvate (R05605, EC 4.1.2.14). Catalysed by 2-dehydro-3-deoxyphosphogluconate aldolase / (4S)-4-hydroxy-2-oxoglutarate aldolase: eda (VCM66_0270).

[Glycine cleavage system (module M00621, complete in this genome)]
Step 1: Glycine + Lipoylprotein <=> [Protein]-S8-aminomethyldihydrolipoyllysine + CO2 (R03425, EC 1.4.4.2). Catalysed by glycine cleavage system P protein (glycine dehydrogenase): gcvP (VCM66_A0275).
Step 2: [Protein]-S8-aminomethyldihydrolipoyllysine + Tetrahydrofolate <=> Dihydrolipoylprotein + 5,10-Methylenetetrahydrofolate + Ammonia (R04125, EC 2.1.2.10). Catalysed by glycine cleavage system T protein (aminomethyltransferase): gcvT (VCM66_A0279).
Step 3: Dihydrolipoylprotein => Lipoylprotein. Dihydrolipoylprotein + NAD+ <=> Lipoylprotein + NADH + H+ (R03815, EC 1.8.1.4). Catalysed by dihydrolipoyl dehydrogenase: lpdA, VCM66_2558.
Step 4: From the substrate of step 2: Glycine + Tetrahydrofolate => Ammonia + 5,10-Methylenetetrahydrofolate. Glycine + Tetrahydrofolate + NAD+ <=> 5,10-Methylenetetrahydrofolate + Ammonia + CO2 + NADH + H+ (R01221, EC 1.4.1.27). Catalysed by glycine cleavage system P protein (glycine dehydrogenase): gcvP; dihydrolipoyl dehydrogenase: lpdA, VCM66_2558; glycine cleavage system T protein (aminomethyltransferase): gcvT; glycine cleavage system H protein: gcvH (VCM66_A0276).

[Serine biosynthesis, glycerate-3P => serine (module M00020, complete in this genome)]
Step 1: 3-Phospho-D-glycerate => 3-Phosphonooxypyruvate. 3-Phospho-D-glycerate + NAD+ <=> 3-Phosphonooxypyruvate + NADH + H+ (R01513, EC 1.1.1.95). Catalysed by D-3-phosphoglycerate dehydrogenase / 2-oxoglutarate reductase: serA (VCM66_2403), VCM66_A0588.
Step 2: 3-Phosphonooxypyruvate => O-Phospho-L-serine. O-Phospho-L-serine + 2-Oxoglutarate <=> 3-Phosphonooxypyruvate + L-Glutamate (R04173, EC 2.6.1.52). Catalysed by phosphoserine aminotransferase: serC (VCM66_1114).
Step 3: O-Phospho-L-serine => L-Serine. O-Phospho-L-serine + H2O <=> L-Serine + Orthophosphate (R00582, EC 3.1.3.3). Catalysed by phosphoserine phosphatase: serB (VCM66_2268).

[Pyruvate oxidation, pyruvate => acetyl-CoA (module M00307, complete in this genome)]
Step 1: Pyruvate + Thiamin diphosphate => 2-(alpha-Hydroxyethyl)thiamine diphosphate. Pyruvate + Thiamin diphosphate <=> 2-(alpha-Hydroxyethyl)thiamine diphosphate + CO2 (R00014, EC 1.2.4.1). Catalysed by pyruvate dehydrogenase E1 component: aceE (VCM66_2337).
Step 2: 2-(alpha-Hydroxyethyl)thiamine diphosphate + Enzyme N6-(lipoyl)lysine <=> [Dihydrolipoyllysine-residue acetyltransferase] S-acetyldihydrolipoyllysine + Thiamin diphosphate (R03270, EC 1.2.4.1). Catalysed by pyruvate dehydrogenase E1 component: aceE.
Step 3: [Dihydrolipoyllysine-residue acetyltransferase] S-acetyldihydrolipoyllysine => Acetyl-CoA + Enzyme N6-(dihydrolipoyl)lysine. Acetyl-CoA + Enzyme N6-(dihydrolipoyl)lysine <=> CoA + [Dihydrolipoyllysine-residue acetyltransferase] S-acetyldihydrolipoyllysine (R02569, EC 2.3.1.12). Catalysed by pyruvate dehydrogenase E2 component (dihydrolipoyllysine-residue acetyltransferase): aceF (VCM66_2336).
  Alternative to steps 1-3: Pyruvate => Acetyl-CoA. Pyruvate + CoA + NAD+ <=> Acetyl-CoA + CO2 + NADH + H+ (R00209, EC 1.2.1.104). Catalysed by pyruvate dehydrogenase E1 component: aceE; dihydrolipoyl dehydrogenase: lpdA, VCM66_2558; pyruvate dehydrogenase E2 component (dihydrolipoyllysine-residue acetyltransferase): aceF. Alternatively: 2 Reduced ferredoxin + Acetyl-CoA + CO2 + 2 H+ <=> 2 Oxidized ferredoxin + Pyruvate + CoA (R01196, EC 1.2.7.1). Catalysed by pyruvate-ferredoxin/flavodoxin oxidoreductase: ydbK (VCM66_A0489). Alternatively: Pyruvate + CoA + Oxidized flavodoxin <=> Acetyl-CoA + CO2 + Reduced flavodoxin (R10866, EC 1.2.8.1). Catalysed by pyruvate-ferredoxin/flavodoxin oxidoreductase: ydbK.
Step 4: Enzyme N6-(dihydrolipoyl)lysine => Enzyme N6-(lipoyl)lysine. Reaction R07618 (lpdA, VCM66_2558), as in step 6 of module M00009.

[Cysteine biosynthesis, serine => cysteine (module M00021, complete in this genome)]
Step 1: L-Serine => O-Acetyl-L-serine. L-Serine + Acetyl-CoA <=> O-Acetyl-L-serine + CoA (R00586, EC 2.3.1.30). Catalysed by serine O-acetyltransferase: VCM66_0876, VCM66_0880, cysE (VCM66_2569).
Step 2: O-Acetyl-L-serine + Hydrogen sulfide => L-Cysteine. O-Acetyl-L-serine + Hydrogen sulfide <=> L-Cysteine + Acetate (R00897, EC 2.5.1.47). Catalysed by cysteine synthase: cysK (VCM66_0924), VCM66_1016.

[Phosphate acetyltransferase-acetate kinase pathway, acetyl-CoA => acetate (module M00579, complete in this genome)]
Step 1: Acetyl-CoA <=> Acetyl phosphate. Acetyl-CoA + Orthophosphate <=> CoA + Acetyl phosphate (R00230, EC 2.3.1.8). Catalysed by phosphate acetyltransferase: pta (VCM66_1053).
Step 2: Acetyl phosphate <=> Acetate. ATP + Acetate <=> ADP + Acetyl phosphate (R00315, EC 2.7.2.1). Catalysed by acetate kinase: ackA-1 (VCM66_1054), ackA-2 (VCM66_A0231).

[Reductive pentose phosphate cycle (Calvin cycle) (module M00165, partly present)]
Step 1: CO2 + D-Ribulose 1,5-bisphosphate => 3-Phospho-D-glycerate. Reaction R00024. No gene is listed for this step.
Step 2: 3-Phospho-D-glycerate <=> 3-Phospho-D-glyceroyl phosphate. Reaction R01512 (pgk), as in step 3 of module M00002.
Step 3: 3-Phospho-D-glyceroyl phosphate <=> D-Glyceraldehyde 3-phosphate. Reaction R01061 (gapA-1, gapA-2), as in step 2 of module M00002.
Step 4: D-Glyceraldehyde 3-phosphate <=> Glycerone phosphate. Reaction R01015 (tpiA), as in step 1 of module M00002.
Step 5: D-Glyceraldehyde 3-phosphate + Glycerone phosphate <=> D-Fructose 1,6-bisphosphate. D-Fructose 1,6-bisphosphate <=> Glycerone phosphate + D-Glyceraldehyde 3-phosphate (R01068, EC 4.1.2.13). Catalysed by fructose-bisphosphate aldolase, class II: fbaA (VCM66_0463).
Step 6: D-Fructose 1,6-bisphosphate => D-Fructose 6-phosphate. D-Fructose 1,6-bisphosphate + H2O <=> D-Fructose 6-phosphate + Orthophosphate (R00762, EC 3.1.3.11). Catalysed by fructose-1,6-bisphosphatase II: glpX (VCM66_2608); fructose-1,6-bisphosphatase I: fbp (VCM66_2465).
Step 7: D-Fructose 6-phosphate + D-Glyceraldehyde 3-phosphate <=> D-Erythrose 4-phosphate + D-Xylulose 5-phosphate. Reaction R01067 (tktA-1, tktA-2), as in step 8 of module M00004.
Step 8: D-Erythrose 4-phosphate + Glycerone phosphate => Sedoheptulose 1,7-bisphosphate. Sedoheptulose 1,7-bisphosphate <=> Glycerone phosphate + D-Erythrose 4-phosphate (R01829, EC 4.1.2.13). Catalysed by fructose-bisphosphate aldolase, class II: fbaA.
Step 9: From the product of step 7: D-Erythrose 4-phosphate + D-Fructose 6-phosphate <=> Sedoheptulose 7-phosphate + D-Glyceraldehyde 3-phosphate. Reaction R08575 (talB), as in step 7 of module M00004.
Step 10: From the product of step 8: Sedoheptulose 1,7-bisphosphate => Sedoheptulose 7-phosphate. Reaction R01845. No gene is listed for this step.
Step 11: Sedoheptulose 7-phosphate + D-Glyceraldehyde 3-phosphate <=> D-Ribose 5-phosphate + D-Xylulose 5-phosphate. Reaction R01641 (tktA-1, tktA-2), as in step 6 of module M00004.
Step 12: D-Ribose 5-phosphate <=> D-Ribulose 5-phosphate. Reaction R01056 (rpiA), as in step 5 of module M00004.
Step 13: From the product of step 11: D-Xylulose 5-phosphate <=> D-Ribulose 5-phosphate. Reaction R01529 (rpe), as in step 4 of module M00004.
Step 14: D-Ribulose 5-phosphate => D-Ribulose 1,5-bisphosphate. ATP + D-Ribulose 5-phosphate <=> ADP + D-Ribulose 1,5-bisphosphate (R01523, EC 2.7.1.19). Catalysed by phosphoribulokinase: prkB (VCM66_2533).

[Reductive citrate cycle (Arnon-Buchanan cycle) (module M00173, partly present)]
Step 1: Acetyl-CoA <=> Pyruvate. Reaction R01196 (ydbK), as in the alternative to steps 1-3 of module M00307. Alternatively: Reaction R10866 (ydbK), as in the alternative to steps 1-3 of module M00307.
Step 2: Pyruvate => Phosphoenolpyruvate. ATP + Pyruvate + H2O <=> AMP + Phosphoenolpyruvate + Orthophosphate (R00199, EC 2.7.9.2). Catalysed by pyruvate, water dikinase: ppsA (VCM66_A0946).
Step 3: Phosphoenolpyruvate => Oxaloacetate. Orthophosphate + Oxaloacetate <=> H2O + Phosphoenolpyruvate + CO2 (R00345, EC 4.1.1.31). Catalysed by phosphoenolpyruvate carboxylase: ppc (VCM66_2566).
Step 4: Oxaloacetate <=> (S)-Malate. Reaction R00342 (mdh), as in step 10 of module M00009.
Step 5: (S)-Malate <=> Fumarate. Reaction R01082 (VCM66_1259, fumC), as in step 9 of module M00009.
Step 6: Fumarate <=> Succinate. Reaction R02164 (sdhA, sdhB, sdhC, sdhD, frdA, frdB, frdC, frdD), as in step 8 of module M00009.
Step 7: Succinate <=> Succinyl-CoA. Reaction R00405 (sucD, sucC), as in step 7 of module M00009.
Step 8: Succinyl-CoA <=> 2-Oxoglutarate. Reaction R01197. No gene is listed for this step.
Step 9: 2-Oxoglutarate <=> Isocitrate. Reaction R00267 (icd), as in step 3 of module M00009.
Step 10: Isocitrate => cis-Aconitate. Reaction R01900 (acnB), as in step 2 of module M00009.
Step 11: cis-Aconitate => Citrate. Reaction R01325 (acnB), as in step 2 of module M00009.
Step 12: Citrate => (3S)-Citryl-CoA. Reaction R01322. No gene is listed for this step.
Step 13: (3S)-Citryl-CoA => Oxaloacetate + Acetyl-CoA. Reaction R00354. No gene is listed for this step.

[Photorespiration (module M00532, partly present)]
Step 1: D-Ribulose 1,5-bisphosphate => 2-Phosphoglycolate + 3-Phospho-D-glycerate. Reaction R03140. No gene is listed for this step.
Step 2: 2-Phosphoglycolate => Glycolate. Reaction R01334. No gene is listed for this step.
Step 3: Glycolate + Oxygen => Glyoxylate + Hydrogen peroxide. Reaction R00475. No gene is listed for this step.
Step 4: Hydrogen peroxide => Oxygen. 2 Hydrogen peroxide <=> Oxygen + 2 H2O (R00009, EC 1.11.1.6). Catalysed by catalase: katB (VCM66_1525).
Step 5: From the product of step 3: Glyoxylate + L-Glutamate => 2-Oxoglutarate + Glycine. Glycine + 2-Oxoglutarate <=> Glyoxylate + L-Glutamate (R00372, EC 2.6.1.44). Catalysed by alanine-glyoxylate transaminase / serine-glyoxylate transaminase / serine-pyruvate transaminase: VCM66_0377.
  Alternative to step 5: Glyoxylate => Glycine. L-Alanine + Glyoxylate <=> Pyruvate + Glycine (R00369, EC 2.6.1.44). Catalysed by alanine-glyoxylate transaminase / serine-glyoxylate transaminase / serine-pyruvate transaminase: VCM66_0377.
Step 6: Glycine => L-Serine. 5,10-Methylenetetrahydrofolate + Glycine + H2O <=> Tetrahydrofolate + L-Serine (R00945, EC 2.1.2.1). Catalysed by glycine hydroxymethyltransferase: glyA-1 (VCM66_0897), glyA-2 (VCM66_A0277).
Step 7: L-Serine + Glyoxylate <=> Hydroxypyruvate + Glycine (R00588, EC 2.6.1.45). Catalysed by alanine-glyoxylate transaminase / serine-glyoxylate transaminase / serine-pyruvate transaminase: VCM66_0377.
Step 8: Hydroxypyruvate => D-Glycerate. D-Glycerate + NAD+ <=> Hydroxypyruvate + NADH + H+ (R01388, EC 1.1.1.29). Catalysed by glycerate dehydrogenase: VCM66_2426.
Step 9: D-Glycerate => 3-Phospho-D-glycerate. Reaction R01514. No gene is listed for this step.
Step 10: From the product of step 7: Glycine => Ammonia. Reaction R01221 (gcvP, lpdA, VCM66_2558, gcvT, gcvH), as in step 4 of module M00621.

[Further reactions]
  Acetyl-CoA => Malonyl-CoA. ATP + Acetyl-CoA + HCO3- <=> ADP + Orthophosphate + Malonyl-CoA (R00742, EC 6.4.1.2). Catalysed by acetyl-CoA carboxylase, biotin carboxylase subunit: accC (VCM66_0280); acetyl-CoA carboxylase carboxyl transferase subunit alpha: accA (VCM66_2167); acetyl-CoA carboxylase carboxyl transferase subunit beta: accD (VCM66_0956); acetyl-CoA carboxylase biotin carboxyl carrier protein: accB (VCM66_0281).
  3-Hydroxypropionyl-CoA => Propenoyl-CoA. 3-Hydroxypropionyl-CoA <=> Propenoyl-CoA + H2O (R03045, EC 4.2.1.17). Catalysed by 3-hydroxyacyl-CoA dehydrogenase / enoyl-CoA hydratase / 3-hydroxybutyryl-CoA epimerase: yfcX (VCM66_1002); 3-hydroxyacyl-CoA dehydrogenase / enoyl-CoA hydratase / 3-hydroxybutyryl-CoA epimerase / enoyl-CoA isomerase: fadB (VCM66_2678).
  Crotonoyl-CoA <=> (S)-3-Hydroxybutanoyl-CoA. (S)-3-Hydroxybutanoyl-CoA <=> Crotonoyl-CoA + H2O (R03026, EC 4.2.1.17). Catalysed by 3-hydroxyacyl-CoA dehydrogenase / enoyl-CoA hydratase / 3-hydroxybutyryl-CoA epimerase: yfcX; 3-hydroxyacyl-CoA dehydrogenase / enoyl-CoA hydratase / 3-hydroxybutyryl-CoA epimerase / enoyl-CoA isomerase: fadB.
  (S)-3-Hydroxybutanoyl-CoA <=> Acetoacetyl-CoA. (S)-3-Hydroxybutanoyl-CoA + NAD+ <=> Acetoacetyl-CoA + NADH + H+ (R01975, EC 1.1.1.35). Catalysed by 3-hydroxyacyl-CoA dehydrogenase / enoyl-CoA hydratase / 3-hydroxybutyryl-CoA epimerase: yfcX; 3-hydroxyacyl-CoA dehydrogenase / enoyl-CoA hydratase / 3-hydroxybutyryl-CoA epimerase / enoyl-CoA isomerase: fadB.
  Acetoacetyl-CoA <=> Acetyl-CoA. 2 Acetyl-CoA <=> CoA + Acetoacetyl-CoA (R00238, EC 2.3.1.9). Catalysed by acetyl-CoA C-acetyltransferase: VCM66_A0648.
  Acetoacetyl-CoA <=> (R)-3-Hydroxybutanoyl-CoA. (R)-3-Hydroxybutanoyl-CoA + NADP+ <=> Acetoacetyl-CoA + NADPH + H+ (R01977, EC 1.1.1.36). Catalysed by acetoacetyl-CoA reductase: VCM66_A0649.
  D-Fructose 6-phosphate => D-Fructose 1,6-bisphosphate. ATP + D-Fructose 6-phosphate <=> ADP + D-Fructose 1,6-bisphosphate (R00756, EC 2.7.1.11). Catalysed by 6-phosphofructokinase 1: pfkA (VCM66_2609).
  (S)-Malate <=> Pyruvate. (S)-Malate + NAD+ <=> Pyruvate + CO2 + NADH + H+ (R00214, EC 1.1.1.38). Catalysed by malate dehydrogenase (oxaloacetate-decarboxylating): sfcA (VCM66_1143).
  Acetate => Acetyl-CoA. ATP + Acetate + CoA <=> AMP + Diphosphate + Acetyl-CoA (R00235, EC 6.2.1.1). Catalysed by acetyl-CoA synthetase: acs-1 (VCM66_0283).
  Formate + Tetrahydrofolate => 10-Formyltetrahydrofolate. Tetrahydrofolate + Formate + ATP <=> ADP + Orthophosphate + 10-Formyltetrahydrofolate (R00943, EC 6.3.4.3). Catalysed by formate--tetrahydrofolate ligase: fhs (VCM66_A0572).
  10-Formyltetrahydrofolate => 5,10-Methenyltetrahydrofolate. 5,10-Methenyltetrahydrofolate + H2O <=> 10-Formyltetrahydrofolate + H+ (R01655, EC 3.5.4.9). Catalysed by methylenetetrahydrofolate dehydrogenase (NADP+) / methenyltetrahydrofolate cyclohydrolase: folD (VCM66_1866).
  5,10-Methenyltetrahydrofolate => 5,10-Methylenetetrahydrofolate. 5,10-Methylenetetrahydrofolate + NADP+ <=> 5,10-Methenyltetrahydrofolate + NADPH (R01220, EC 1.5.1.5). Catalysed by methylenetetrahydrofolate dehydrogenase (NADP+) / methenyltetrahydrofolate cyclohydrolase: folD.
  5,10-Methylenetetrahydrofolate => 5-Methyltetrahydrofolate. 5-Methyltetrahydrofolate + NAD+ <=> 5,10-Methylenetetrahydrofolate + NADH + H+ (R07168, EC 1.5.1.54). Catalysed by methylenetetrahydrofolate reductase (NADH): metF (VCM66_2605).
  Oxaloacetate => Phosphoenolpyruvate. ATP + Oxaloacetate <=> ADP + Phosphoenolpyruvate + CO2 (R00341, EC 4.1.1.49). Catalysed by phosphoenolpyruvate carboxykinase (ATP): pckA (VCM66_2658).
  (S)-Malate <=> Pyruvate + CO2. (S)-Malate + NADP+ <=> Pyruvate + CO2 + NADPH + H+ (R00216, EC 1.1.1.40). Catalysed by malate dehydrogenase (oxaloacetate-decarboxylating)(NADP+): VCM66_2601.
  D-Ribose 5-phosphate <=> 5-Phospho-alpha-D-ribose 1-diphosphate. ATP + D-Ribose 5-phosphate <=> AMP + 5-Phospho-alpha-D-ribose 1-diphosphate (R01049, EC 2.7.6.1). Catalysed by ribose-phosphate pyrophosphokinase: prsA (VCM66_2106).
  Crotonoyl-CoA => Butanoyl-CoA. Butanoyl-CoA + NAD+ <=> Crotonoyl-CoA + NADH + H+ (R01171, EC 1.3.1.44). Catalysed by enoyl-[acyl-carrier protein] reductase / trans-2-enoyl-CoA reductase (NAD+): VCM66_1678, VCM66_A0743.
  2-Oxoglutarate => Succinyl-CoA. 2-Oxoglutarate + CoA + NAD+ <=> Succinyl-CoA + CO2 + NADH + H+ (R08549, EC 1.2.1.105). Catalysed by 2-oxoglutarate dehydrogenase E1 component: sucA; dihydrolipoyl dehydrogenase: lpdA, VCM66_2558; 2-oxoglutarate dehydrogenase E2 component (dihydrolipoamide succinyltransferase): sucB.
  alpha-D-Glucose 6-phosphate <=> beta-D-Fructose 6-phosphate (R02740, EC 5.3.1.9). Catalysed by glucose-6-phosphate isomerase: pgi.
  L-Serine => Ammonia + Pyruvate. L-Serine <=> Pyruvate + Ammonia (R00220, EC 4.3.1.17, 4.3.1.19). Catalysed by L-serine dehydratase: sdaA-1 (VCM66_1255), sdaA-2 (VCM66_A0624); threonine dehydratase: ilvA (VCM66_0027).
  Formate => CO2. Formate + NAD+ <=> H+ + CO2 + NADH (R00519, EC 1.17.1.9). Catalysed by formate dehydrogenase major subunit: VCM66_1455; formate dehydrogenase iron-sulfur subunit: fdhB (VCM66_1454); formate dehydrogenase subunit gamma: fdnI (VCM66_1453).
  D-Gluconic acid => 6-Phospho-D-gluconate. ATP + D-Gluconic acid <=> ADP + 6-Phospho-D-gluconate (R01737, EC 2.7.1.12). Catalysed by gluconokinase: gntV (VCM66_0272).

[Modules complete in this genome]
  Serine biosynthesis, glycerate-3P => serine (M00020)
  Cysteine biosynthesis, serine => cysteine (M00021)
  Citrate cycle, first carbon oxidation, oxaloacetate => 2-oxoglutarate (M00010)
  Citrate cycle, second carbon oxidation, 2-oxoglutarate => oxaloacetate (M00011)
  Glyoxylate cycle (M00012)
  Glycolysis, core module involving three-carbon compounds (M00002)
  Pentose phosphate pathway (Pentose phosphate cycle) (M00004)
  PRPP biosynthesis, ribose-5P => PRPP (M00005)
  Pentose phosphate pathway, oxidative phase, glucose-6P => ribulose-5P (M00006)
  Pentose phosphate pathway, non-oxidative phase, fructose-6P => ribose-5P (M00007)
  Entner-Doudoroff pathway, glucose-6P => glyceraldehyde-3P + pyruvate (M00008)
  Citrate cycle (TCA cycle, Krebs cycle) (M00009)
  Glycine cleavage system (M00621)
  Phosphate acetyltransferase-acetate kinase pathway, acetyl-CoA => acetate (M00579)
  CAM (Crassulacean acid metabolism), dark (M00168)
  Pyruvate oxidation, pyruvate => acetyl-CoA (M00307)
  Methylcitrate cycle (M00982)
